One subsystem of 1034345.3 (emmamglass/ProbioticsAndWomensHealth), a genome-scale metabolic model of Senegalimassilia anaerobia JC110: 9 reactions and 10 genes.
The model file names no subsystems; reactions are grouped by the subsystem or pathway that their identifiers have in BiGG, VMH, KEGG or MetaCyc, so a group may be only a fragment of its pathway.
Identifiers like eyy:EGYY_05870 are KEGG genes, often of other species, which seem to stand in for this genome's matching genes.

1. Oxaloacetate Carboxy-Lyase (Pyruvate-Forming), EC 1.1.1.38, 1.1.1.40, 4.1.1.112
   Oxaloacetate + H+ -> CO2 + Pyruvate  (cytosol)
   Genes: eyy:EGYY_05870

2. Ppdk, EC 2.7.9.1
   ATP + Phosphate + Pyruvate -> PPi + AMP + Phosphoenolpyruvate + 2 H+  (cytosol)
   Genes: eyy:EGYY_17000

3. NTP:pyruvate O2-phosphotransferase, EC 2.7.1.40
   NTP + Pyruvate <-> NDP + Phosphoenolpyruvate + H+  (cytosol)
   Genes: ele:Elen_1115

4. 'malic' enzyme, EC 1.1.1.38, 1.1.1.39
   NAD + L-Malate <-> NADH + CO2 + Pyruvate  (cytosol)
   Genes: eyy:EGYY_10850

5. Acylphosphatase, EC 3.6.1.7
   Acetylphosphate + H2O -> Phosphate + Acetate + H+  (cytosol)
   Genes: thq:T2812B_06155

6. ATP:acetate adenylyltransferase, EC 6.2.1.1
   Acetate + ATP -> Acetyl adenylate + PPi  (cytosol)
   Genes: eyy:EGYY_13450 or rch:RUM_09930

7. Acetyl Adenylate:Coa Acetyltransferase, EC 6.2.1.1
   CoA + Acetyl adenylate <-> AMP + Acetyl-CoA + H+  (cytosol)
   Genes: eyy:EGYY_13450 or rch:RUM_09930

8. Glyoxalase Ii, EC 3.1.2.6
   (R)-S-Lactoylglutathione + H2O <-> GSH + D-Lactate + H+  (cytosol)
   Genes: eyy:EGYY_25930 or ccb:Clocel_2069

9. (R)-S-Lactoylglutathione methylglyoxal-lyase (isomerizing), EC 4.4.1.5
   (R)-S-Lactoylglutathione <-> 2-Oxopropanal + GSH  (cytosol)
   Genes: apv:Apar_1204

Genes: eyy:EGYY_13450, rch:RUM_09930, eyy:EGYY_05870, thq:T2812B_06155, eyy:EGYY_25930, ccb:Clocel_2069, eyy:EGYY_17000, ele:Elen_1115, apv:Apar_1204, eyy:EGYY_10850

Subsystem: Pyruvate metabolism